One subsystem of EMBL GEMs Neisseria bacilliformis ATCC BAA 1200, a genome-scale metabolic model of Neisseria bacilliformis ATCC BAA 1200: 11 reactions and 2 genes.
The model file names no subsystems; reactions are grouped by the subsystem or pathway that their identifiers have in BiGG, VMH, KEGG or MetaCyc, so a group may be only a fragment of its pathway.

reaction | equation | compartment | EC | gene rule | PMID
2 aminoadipate transaminase | L-Glutamate + 2 Oxoadipate <-> 2-Oxoglutarate + L 2 Aminoadipate | cytosol | 2.6.1.39 | - | -
Lysine racemase | L-Lysine <-> D-Lysine | cytosol | 5.1.1.9 | - | -
D Lysinepyruvate aminotransferase | Pyruvate + D-Lysine <-> D-Alanine + 6-Amino-2-oxohexanoate | cytosol | - | - | -
PPD2CSPp spontaneous cyclization reaction | 6-Amino-2-oxohexanoate <-> H2O + Delta1-Piperideine-2-carboxylate | cytosol | - | - | -
L PipecolateNADP 2 oxidoreductase | H+ + NADPH + Delta1-Piperideine-2-carboxylate -> NADP+ + L-Pipecolate | cytosol | 1.5.1.21 | - | -
L Pipecolateoxygen 1 6 oxidoreductase | O2 + L-Pipecolate -> H+ + Hydrogen peroxide + 2,3,4,5-Tetrahydropyridine-2-carboxylate | cytosol | 1.5.3.7 | - | -
AAPSAS | H+ + H2O + 2,3,4,5-Tetrahydropyridine-2-carboxylate <-> L 2 Aminoadipate 6 semialdehyde | cytosol | 1.2.1.31, 1.4.1.18 | - | -
L-aminoadipate-semialdehyde dehydrogenase (NADH) | H2O + NAD+ + L 2 Aminoadipate 6 semialdehyde -> 2 H+ + NADH + L 2 Aminoadipate | cytosol | 1.2.1.31 | - | -
2 Oxoadipatelipoamde 2 oxidoreductase decarboxylating and acceptor succinylating | H+ + 2 Oxoadipate + Lipoamide -> CO2 + S-Glutaryldihydrolipoamide | cytosol | 1.2.4.2 | odhB [WP_007343350_1] | -
Glutaryl CoAdihydrolipoamide S succinyltransferase | CoA + S-Glutaryldihydrolipoamide -> Dihydrolipoamide + Glutaryl-CoA | cytosol | 2.3.1.61 | H3L91_RS08555 [WP_007343351_1] | -
Glutaryl-CoA dehydrogenase (citosol) | FAD + H+ + Glutaryl-CoA -> Crotonoyl-CoA + CO2 + FADH2 | cytosol | 1.3.99.7 | - | -

Subsystem: Lysine metabolism